Glycolysis / Gluconeogenesis in Desulfovibrio salexigens (strain ATCC 14822 / DSM 2638 / NCIB 8403 / VKM B-1763)
Subsystem of Path2Models BMID000000141452, a genome-scale metabolic model of Desulfovibrio salexigens (strain ATCC 14822 / DSM 2638 / NCIB 8403 / VKM B-1763). It holds 42 reactions and 85 genes.
The model assigns no subsystems; reactions are grouped by the KEGG pathway of their KEGG reaction, so a group may be only a fragment of its pathway. Arrows are two-way because the pipeline did not curate directions.

1. D-fructose-1,6-bisphosphate D-glyceraldehyde-3-phosphate-lyase (glycerone-phosphate-forming) (MNXR2184_i), EC 4.1.2.13
   D-fructofuranose 1,6-bisphosphate(4-) ⇌ D-glyceraldehyde 3-phosphate + glycerone phosphate  (intracellular)
   Genes: Desal_1911 or Desal_3065 or Desal_3250 or MetaCyc_GHES_1942_MONOMER or MetaCyc_GHES_3142_MONOMER or MetaCyc_GHES_3339_MONOMER

2. D-glyceraldehyde-3-phosphate:NAD+ oxidoreductase (phosphorylating) (MNXR2549_i), EC 1.2.1.12, 1.2.1.13, 1.2.1.59
   H(+) + NADH(2-) + 3-phosphonato-D-glyceroyl phosphate(4-) ⇌ D-glyceraldehyde 3-phosphate + NAD(+) + phosphate  (intracellular)
   Genes: Desal_1910 or Desal_3742 or MetaCyc_GHES_1941_MONOMER or MetaCyc_GHES_3848_MONOMER

3. D-glyceraldehyde-3-phosphate aldose-ketose-isomerase (MNXR5115_i), EC 5.3.1.1
   glycerone phosphate ⇌ D-glyceraldehyde 3-phosphate  (intracellular)
   Genes: Desal_1936 or MetaCyc_GHES_1967_MONOMER

4. D-glyceraldehyde-3-phosphate:ferredoxin oxidoreductase (MNXR8399_i), EC 1.2.7.5, 1.2.7.6
   2 H(+) + 3-phospho-D-glycerate + 2 reduced ferredoxin ⇌ 2 oxidized ferredoxin + H2O + D-glyceraldehyde 3-phosphate  (intracellular)
   Genes: Desal_0517 or Desal_1641 or Desal_3753

5. D-glyceraldehyde-3-phosphate:NADP+ oxidoreductase (phosphorylating) (MNXR2550_i), EC 1.2.1.13, 1.2.1.59
   H(+) + 3-phosphonato-D-glyceroyl phosphate(4-) + NADPH ⇌ NADP(+) + D-glyceraldehyde 3-phosphate + phosphate  (intracellular)
   Genes: Desal_1910 or Desal_3742

6. D-glyceraldehyde 3-phosphate:NADP+ oxidoreductase (MNXR6972_i), EC 1.2.1.9
   H2O + NADP(+) + D-glyceraldehyde 3-phosphate ⇌ 2 H(+) + 3-phospho-D-glycerate + NADPH  (intracellular)
   Genes: Desal_0517 or Desal_1641 or Desal_3753

7. 2-Phospho-D-glycerate 2,3-phosphomutase (MNXR4195_i), EC 5.4.2.1, 5.4.2.4
   3-phospho-D-glycerate ⇌ 2-phospho-D-glycerate  (intracellular)
   Genes: Desal_0290 or Desal_1763 or Desal_2441 or Desal_2491 or MetaCyc_GHES_297_MONOMER or MetaCyc_GHES_1789_MONOMER or MetaCyc_GHES_2540_MONOMER or MetaCyc_GHES_2490_MONOMER

8. 2-phospho-D-glycerate hydro-lyase (phosphoenolpyruvate-forming) (MNXR1898_i), EC 4.2.1.11
   H2O + phosphoenolpyruvate ⇌ 2-phospho-D-glycerate  (intracellular)
   Genes: Desal_3426 or MetaCyc_GHES_3530_MONOMER

9. ATP:3-phospho-D-glycerate 1-phosphotransferase (MNXR4189_i), EC 2.7.2.3
   3-phosphonato-D-glyceroyl phosphate(4-) + ADP ⇌ 3-phospho-D-glycerate + ATP  (intracellular)
   Genes: Desal_1935 or MetaCyc_GHES_1966_MONOMER

10. Ethanol:NADP+ oxidoreductase (MNXR649_i), EC 1.1.1.1, 1.1.1.184, 1.1.1.191, 1.1.1.2, 1.1.1.21, 1.1.1.215, 1.1.1.263, 1.1.1.265, 1.1.1.283, 1.1.1.71, 1.1.1.72, 1.1.1.79, 1.1.1.91
   H(+) + NADPH + acetaldehyde ⇌ ethanol + NADP(+)  (intracellular)
   Genes: Desal_0284 or Desal_1318

11. ethanol:NAD+ oxidoreductase (MNXR648_i), EC 1.1.1.1, 1.1.1.6, 1.1.1.71, 1.1.1.78
   H(+) + NADH(2-) + acetaldehyde ⇌ ethanol + NAD(+)  (intracellular)
   Genes: Desal_0284 or Desal_1318 or MetaCyc_GHES_479_MONOMER

12. ethanol:cytochrome c oxidoreductase (MNXR59803_i), EC 1.1.2.8
   2 H(+) + 2 ferrocytochrome c + acetaldehyde ⇌ 2 ferricytochrome c + ethanol  (intracellular)
   Genes: Desal_0284 or Desal_1318

13. ethanol:cytochrome c oxidoreductase (MNXR61040_i), EC 1.1.2.7
   2 H(+) + 2 a reduced cytochrome cL + acetaldehyde ⇌ ethanol + 2 Cytochrome cL  (intracellular)
   Genes: Desal_0284 or Desal_1318

14. enzyme N6-(dihydrolipoyl)lysine:NAD+ oxidoreductase (MNXR60456_i), EC 1.8.1.4
   H(+) + NADH(2-) + Enzyme N6-(lipoyl)lysine ⇌ dihydrolipoylprotein + NAD(+)  (intracellular)
   Genes: Desal_2997 or Desal_3027 or Desal_1526 or Desal_1527 or Desal_1528 or Desal_1529 or Desal_3823 or Desal_3824 or Desal_3825 or Desal_3826

15. acetyl-CoA:enzyme N6-(dihydrolipoyl)lysine S-acetyltransferase (MNXR15075_i), EC 2.3.1.12
   dihydrolipoylprotein + acetyl-CoA(4-) ⇌ CoA + [Dihydrolipoyllysine-residue acetyltransferase] S-acetyldihydrolipoyllysine  (intracellular)
   Genes: Desal_2997 or Desal_3027

16. R03270 (MNXR59470_i), EC 1.2.4.1
   H(+) + [Dihydrolipoyllysine-residue acetyltransferase] S-acetyldihydrolipoyllysine + Thiamine diphosphate ⇌ 2-Hydroxyethyl-ThPP + Enzyme N6-(lipoyl)lysine  (intracellular)
   Genes: Desal_2997 or Desal_3027

17. pyruvate:thiamin diphosphate acetaldehydetransferase (decarboxylating) (MNXR59103_i), EC 1.2.4.1, 2.2.1.6, 4.1.1.1
   H(+) + H(+) + pyruvate + Thiamine diphosphate ⇌ CO(2) + 2-Hydroxyethyl-ThPP  (intracellular)
   Genes: Desal_1479 or Desal_1769 or Desal_1770 or Desal_2397 or Desal_2398 or Desal_2997 or Desal_3027

18. ATP:oxaloacetate carboxy-lyase (transphosphorylating;phosphoenolpyruvate-forming) (MNXR4383_i), EC 4.1.1.49
   CO(2) + ADP + phosphoenolpyruvate ⇌ ATP + oxaloacetate  (intracellular)
   Genes: Desal_0782

19. GTP:oxaloacetate carboxy-lyase (adding GTP;phosphoenolpyruvate-forming) (MNXR55831_i), EC 4.1.1.32
   H(+) + oxaloacetate + GTP ⇌ CO(2) + GDP(2-) + phosphoenolpyruvate  (intracellular)
   Genes: Desal_0782

20. pyruvate:ferredoxin 2-oxidoreductase (CoA-acetylating) (MNXR56605_i), EC 1.2.7.-, 1.2.7.1
   H(+) + CO(2) + reduced ferredoxin + acetyl-CoA(4-) ⇌ CoA + oxidized ferredoxin + pyruvate  (intracellular)
   Genes: Desal_0468 or Desal_2091 or Desal_2997 or Desal_3027 or Desal_3528 or Desal_0729 or MetaCyc_GHES_739_MONOMER or MetaCyc_GHES_1554_MONOMER or MetaCyc_GHES_1557_MONOMER or MetaCyc_GHES_3931_MONOMER

21. ATP:pyruvate 2-O-phosphotransferase (MNXR4545_i), EC 2.7.1.40
   pyruvate + ATP ⇌ H(+) + ADP + phosphoenolpyruvate  (intracellular)
   Genes: Desal_2530 or Desal_1616 or Desal_2037 or Desal_2198 or Desal_2676 or MetaCyc_GHES_2582_MONOMER

22. ITP:oxaloacetate carboxy-lyase (adding ITP; phosphoenolpyruvate-forming) (MNXR57656_i), EC 4.1.1.32, 4.1.1.49
   H(+) + CO(2) + phosphoenolpyruvate + IDP ⇌ ITP(3-) + oxaloacetate  (intracellular)
   Genes: Desal_0782

23. Acetaldehyde:NAD+ oxidoreductase (MNXR657_i), EC 1.17.1.4, 1.2.1.18, 1.2.1.19, 1.2.1.21, 1.2.1.22, 1.2.1.24, 1.2.1.28, 1.2.1.3, 1.2.1.31, 1.2.1.32, 1.2.1.36, 1.2.1.39, 1.2.1.41, 1.2.1.46, 1.2.1.47, 1.2.1.48, 1.2.1.5, 1.2.1.69, 1.2.1.8, 1.5.1.12
   H2O + acetaldehyde + NAD(+) ⇌ 2 H(+) + NADH(2-) + acetate  (intracellular)
   Genes: MetaCyc_GHES_479_MONOMER or MetaCyc_GHES_1247_MONOMER or MetaCyc_GHES_3929_MONOMER

24. Acetate:CoA ligase (AMP-forming) (MNXR453_i), EC 6.2.1.1
   diphosphate(3-) + AMP + acetyl-CoA(4-) ⇌ CoA + acetate + ATP  (intracellular)
   Genes: Desal_0092 or Desal_0152 or Desal_2829 or MetaCyc_GHES_99_MONOMER or MetaCyc_GHES_2899_MONOMER or MetaCyc_GHES_3789_MONOMER

25. Acetate:CoA ligase (ADP-forming) (MNXR9724_i), EC 6.2.1.13
   CoA + acetate + ATP ⇌ acetyl-CoA(4-) + ADP + phosphate  (intracellular)
   Genes: Desal_0092 or Desal_0152 or Desal_2829 or MetaCyc_GHES_3122_MONOMER

26. Acetaldehyde:NADP+ oxidoreductase (MNXR658_i), EC 1.2.1.3, 1.2.1.4, 1.2.1.5
   H2O + NADP(+) + acetaldehyde ⇌ 2 H(+) + acetate + NADPH  (intracellular)
   Genes: MetaCyc_GHES_479_MONOMER

27. ATP:D-fructose-6-phosphate 1-phosphotransferase (MNXR39694_i), EC 2.7.1.11
   H(+) + D-fructofuranose 1,6-bisphosphate(4-) + ADP ⇌ ATP + beta-D-fructofuranose 6-phosphate(2-)  (intracellular)
   Genes: Desal_0013 or Desal_1815 or Desal_3575 or MetaCyc_GHES_13_MONOMER

28. D-Fructose-1,6-bisphosphate 1-phosphohydrolase (MNXR39683_i), EC 3.1.3.11
   H2O + D-fructofuranose 1,6-bisphosphate(4-) ⇌ beta-D-fructofuranose 6-phosphate(2-) + phosphate  (intracellular)
   Genes: Desal_1815 or Desal_3575 or Desal_0013 or MetaCyc_GHES_1843_MONOMER or MetaCyc_GHES_3680_MONOMER

29. alpha-D-Glucose 6-phosphate ketol-isomerase (MNXR35757_i), EC 5.3.1.9
   beta-D-fructofuranose 6-phosphate(2-) ⇌ alpha-D-glucose 6-phosphate(2-)  (intracellular)
   Genes: Desal_3771

30. alpha-D-Glucose 1-phosphate 1,6-phosphomutase (MNXR34277_i), EC 5.4.2.10, 5.4.2.2, 5.4.2.5, 5.4.2.6, 5.4.2.8
   alpha-D-glucose 6-phosphate(2-) ⇌ alpha-D-glucose 1-phosphate(2-)  (intracellular)
   Genes: Desal_0173 or Desal_1293 or MetaCyc_GHES_180_MONOMER or MetaCyc_GHES_1316_MONOMER

31. alpha-D-Glucose 6-phosphate ketol-isomerase (MNXR6501_i), EC 5.1.3.15, 5.3.1.9
   alpha-D-glucose 6-phosphate(2-) ⇌ beta-D-glucose 6-phosphate(2-)  (intracellular)
   Genes: Desal_3771

32. D-glucose-6-phosphate aldose-ketose-isomerase (MNXR31472_i), EC 5.3.1.9
   beta-D-fructofuranose 6-phosphate(2-) ⇌ beta-D-glucose 6-phosphate(2-)  (intracellular)
   Genes: Desal_3771 or MetaCyc_GHES_3879_MONOMER

33. ATP:beta-D-glucose 6-phosphotransferase (MNXR5673_i), EC 2.7.1.1, 2.7.1.2
   H(+) + beta-D-glucose 6-phosphate(2-) + ADP ⇌ beta-D-glucose + ATP  (intracellular)
   Genes: Desal_2459 or MetaCyc_GHES_2508_MONOMER

34. D-glucose 1-epimerase (MNXR6549_i), EC 5.1.3.3
   beta-D-glucose ⇌ alpha-D-glucose  (intracellular)
   Genes: Desal_0505 or MetaCyc_GHES_513_MONOMER

35. ATP:alpha-D-glucose 6-phosphotransferase (MNXR14890_i), EC 2.7.1.1, 2.7.1.2
   H(+) + alpha-D-glucose 6-phosphate(2-) + ADP ⇌ ATP + alpha-D-glucose  (intracellular)
   Genes: Desal_2459

36. alpha-D-Glucose 6-phosphate phosphohydrolase (MNXR14892_i), EC 3.1.3.9
   H2O + alpha-D-glucose 6-phosphate(2-) ⇌ phosphate + alpha-D-glucose  (intracellular)
   Genes: Desal_2459

37. Polyphosphate:D-glucose 6-phosphotransferase (MNXR14977_i), EC 2.7.1.63
   an oligophosphate + alpha-D-glucose ⇌ an oligophosphate + alpha-D-glucose 6-phosphate(2-)  (intracellular)
   Genes: Desal_2459

38. Polyphosphate:D-glucose 6-phosphotransferase (MNXR14975_i), EC 2.7.1.63
   beta-D-glucose + an oligophosphate ⇌ an oligophosphate + beta-D-glucose 6-phosphate(2-)  (intracellular)
   Genes: Desal_2459

39. ADP:D-glucose 6-phosphotransferase (MNXR18585_i), EC 2.7.1.147
   H(+) + AMP + beta-D-glucose 6-phosphate(2-) ⇌ beta-D-glucose + ADP  (intracellular)
   Genes: Desal_2459

40. ADP:D-glucose 6-phosphotransferase (MNXR18584_i), EC 2.7.1.147
   H(+) + AMP + alpha-D-glucose 6-phosphate(2-) ⇌ ADP + alpha-D-glucose  (intracellular)
   Genes: Desal_2459

41. ADP:D-fructose-6-phosphate 1-phosphotransferase (MNXR39702_i), EC 2.7.1.146
   H(+) + AMP + D-fructofuranose 1,6-bisphosphate(4-) ⇌ ADP + beta-D-fructofuranose 6-phosphate(2-)  (intracellular)
   Genes: Desal_0013 or Desal_1815 or Desal_3575

42. 3-phospho-D-glycerate 1,2-phosphomutase (MNXR1775_i), EC 5.4.2.1, 5.4.2.4
   H(+) + 2,3-bisphosphonato-D-glycerate(5-) ⇌ 3-phosphonato-D-glyceroyl phosphate(4-)  (intracellular)
   Genes: MetaCyc_GHES_2540_MONOMER

Genes: Desal_1911, Desal_3065, Desal_3250, MetaCyc_GHES_1942_MONOMER, MetaCyc_GHES_3142_MONOMER, MetaCyc_GHES_3339_MONOMER, Desal_0284, Desal_1318, MetaCyc_GHES_479_MONOMER, Desal_2530, Desal_1616, Desal_2037, Desal_2198, Desal_2676, MetaCyc_GHES_2582_MONOMER, Desal_3426, MetaCyc_GHES_3530_MONOMER, Desal_0290, Desal_1763, Desal_2441, Desal_2491, MetaCyc_GHES_297_MONOMER, MetaCyc_GHES_1789_MONOMER, MetaCyc_GHES_2540_MONOMER, MetaCyc_GHES_2490_MONOMER, Desal_1910, Desal_3742, MetaCyc_GHES_1941_MONOMER, MetaCyc_GHES_3848_MONOMER, Desal_1936, MetaCyc_GHES_1967_MONOMER, Desal_0013, Desal_1815, Desal_3575, MetaCyc_GHES_13_MONOMER, MetaCyc_GHES_1843_MONOMER, MetaCyc_GHES_3680_MONOMER, Desal_3771, Desal_0173, Desal_1293, MetaCyc_GHES_180_MONOMER, MetaCyc_GHES_1316_MONOMER, MetaCyc_GHES_3879_MONOMER, Desal_2459, MetaCyc_GHES_2508_MONOMER, Desal_0505, MetaCyc_GHES_513_MONOMER, Desal_2997, Desal_3027, Desal_1526, Desal_1527, Desal_1528, Desal_1529, Desal_3823, Desal_3824, Desal_3825, Desal_3826, Desal_1935, MetaCyc_GHES_1966_MONOMER, Desal_0782, Desal_0517, Desal_1641, Desal_3753, Desal_0092, Desal_0152, Desal_2829, MetaCyc_GHES_99_MONOMER, MetaCyc_GHES_2899_MONOMER, MetaCyc_GHES_3789_MONOMER, Desal_1479, Desal_1769, Desal_1770, Desal_2397, Desal_2398, Desal_0468, Desal_2091, Desal_3528, Desal_0729, MetaCyc_GHES_739_MONOMER, MetaCyc_GHES_1554_MONOMER, MetaCyc_GHES_1557_MONOMER, MetaCyc_GHES_3931_MONOMER, MetaCyc_GHES_3122_MONOMER, MetaCyc_GHES_1247_MONOMER, MetaCyc_GHES_3929_MONOMER